Degradation of aromatic compounds - Oenococcus alcoholitolerans
KEGG pathway oao01220
Organism: Oenococcus alcoholitolerans (Prokaryotes > Bacteria > Bacilli > Oenococcus)
Derived from the reference map by orthology, which does not show that the pathway is active here.
Only part of this genome's gene assignments is listed here.
Class: Pathway map

[Reactions]
* Acetaldehyde => Acetyl-CoA. Acetaldehyde + CoA + NAD+ <=> Acetyl-CoA + NADH + H+ (R00228, EC 1.2.1.10). Catalysed by acetaldehyde dehydrogenase / alcohol dehydrogenase: adhE (ACKP2L_03315).
* 1-Hydroxymethylnaphthalene => 1-Naphthaldehyde. 1-Hydroxymethylnaphthalene + NAD+ <=> 1-Naphthaldehyde + NADH + H+ (R06917, EC 1.1.1.1). Catalysed by acetaldehyde dehydrogenase / alcohol dehydrogenase: adhE.
* (2-Naphthyl)methanol => 2-Naphthaldehyde. (2-Naphthyl)methanol + NAD+ <=> 2-Naphthaldehyde + NADH + H+ (R06927, EC 1.1.1.1). Catalysed by acetaldehyde dehydrogenase / alcohol dehydrogenase: adhE.
